SRR9274743.asm1 (Gibbons-Lab/2021_microbiome_course_data): Carbohydrate Metabolism
Organism: an organism or community that the file does not name
7 reactions and 5 genes.
The model file names no subsystems; reactions are grouped by the subsystem or pathway that their identifiers have in BiGG, VMH, KEGG or MetaCyc, so a group may be only a fragment of its pathway.

1. Acetate CoA ligase AMP-forming
   Acetate + ATP -> Acetyl adenylate + Diphosphate  (cytosol)
   Genes: k141_1220_3

2. Acetyl adenylate CoA ligase AMP-forming
   Acetyl adenylate + CoA <-> Acetyl-CoA + AMP  (cytosol)
   Genes: k141_1220_3

3. Alpha-D-Glucose 1-epimerase
   D-Glucose <-> Beta-D-Glucose  (cytosol)
   Genes: k141_1849_17

4. ATP D-glucose 6-phosphotransferase
   ATP + Beta-D-Glucose -> ADP + Beta D glucose 6 phosphate + H+  (cytosol)
   Genes: k141_1252_21

5. Aldose 1-epimerase, EC 5.1.3.3
   Alpha D-glucose <-> D-Glucose  (cytosol)
   Genes: k141_1192_72

6. Hexokinase (D-glucose:ATP)
   ATP + D-Glucose -> ADP + D-Glucose 6-phosphate + H+  (cytosol)
   Genes: k141_1252_21

7. NAD synthase (nh3)
   ATP + Deamino-NAD+ + Ammonium -> AMP + NAD+ + Diphosphate + H+  (cytosol)
   Genes: k141_1192_125

Genes: k141_1220_3, k141_1252_21, k141_1849_17, k141_1192_72, k141_1192_125